Alanine, aspartate and glutamate metabolism in Lactobacillus crispatus
Subsystem of Lactobacillus crispatus strain UMNLC2 (Tjmoutinho/Lactobacillus), a genome-scale metabolic model of Lactobacillus crispatus. It holds 9 reactions and 8 genes.
The model file names no subsystems; reactions are grouped by the subsystem or pathway that their identifiers have in BiGG, VMH, KEGG or MetaCyc, so a group may be only a fragment of its pathway.

1. Succinate-semialdehyde:NADP+ oxidoreductase (rxn00509_c), EC 1.2.1.16, 1.2.1.79
   H2O + NADP + 4-Oxobutanoate → NADPH + Succinate + 2 H+  (cytosol)
   Genes: 47770__SBML_DOTBSBML_DOT__peg_._1227

2. N-Acetyl-L-aspartate amidohydrolase (rxn00345_c), EC 3.5.1.15
   H2O + N-Acetyl-L-aspartate ⇌ Acetate + L-Aspartate  (cytosol)
   Genes: 47770__SBML_DOTBSBML_DOT__peg_._1932

3. L-aspartate:L-glutamine amido-ligase (AMP-forming) (rxn00416_c), EC 6.3.5.4
   H2O + ATP + L-Aspartate + L-Glutamine → PPi + AMP + L-Glutamate + 2 H+ + L-Asparagine  (cytosol)
   Genes: 47770__SBML_DOTBSBML_DOT__peg_._1784

4. L-Glutamate:ammonia ligase (ADP-forming) (rxn00187_c), EC 6.3.1.2
   ATP + NH3 + L-Glutamate → ADP + Phosphate + L-Glutamine + H+  (cytosol)
   Genes: 47770__SBML_DOTBSBML_DOT__peg_._2044

5. L-Glutamine amidohydrolase (rxn00189_c), EC 3.5.1.2, 3.5.1.38, 6.3.5.4
   H2O + L-Glutamine → NH3 + L-Glutamate  (cytosol)
   Genes: 47770__SBML_DOTBSBML_DOT__peg_._1849

6. L-Aspartate:2-oxoglutarate aminotransferase (rxn00260_c), EC 2.6.1.1
   2-Oxoglutarate + L-Aspartate ⇌ L-Glutamate + Oxaloacetate  (cytosol)
   Genes: 47770__SBML_DOTBSBML_DOT__peg_._558

7. L-Aspartate:ammonia ligase (AMP-forming) (rxn00340_c), EC 6.3.1.1, 6.3.5.4
   ATP + NH3 + L-Aspartate → PPi + AMP + 2 H+ + L-Asparagine  (cytosol)
   Genes: 47770__SBML_DOTBSBML_DOT__peg_._1898

8. Succinate-semialdehyde:NAD+ oxidoreductase (rxn00508_c), EC 1.2.1.16, 1.2.1.24
   H2O + NAD + 4-Oxobutanoate → NADH + Succinate + 2 H+  (cytosol)
   Genes: 47770__SBML_DOTBSBML_DOT__peg_._1227

9. Carbon-dioxide:ammonia ligase (ADP-forming,carbamate-phosphorylating) (rxn00113_c), EC 6.3.4.16, 6.3.4.16-
   H2O + 2 ATP + CO2 + NH3 ⇌ 2 ADP + Phosphate + 3 H+ + Carbamoylphosphate  (cytosol)
   Genes: 47770__SBML_DOTBSBML_DOT__peg_._406